Bacterial secretion system - Erwinia amylovora CFBP1430
KEGG pathway eam03070
Organism: Erwinia amylovora CFBP1430 (Prokaryotes > Bacteria > Enterobacteria > Erwinia)
Genes are placed on KEGG's reference pathway by orthology. The organism may not use every step.
Class: Environmental Information Processing > Membrane transport

Gram-negative bacteria secrete a wide range of proteins whose functions include biogenesis of organelles, such as pilli and flagella, nutrient acquisition, virulence, and efflux of drugs and other toxins. Six distinct secretion systems have been shown to mediate protein export through the inner and outer membranes of Gram-negative bacteria. These pathways are highly conserved throughout the Gram-negative bacterial species. In Gram-positive bacteria, secreted proteins are commonly translocated across the single membrane by the Sec pathway or the two-arginine (Tat) pathway.

Genes:
* tolC (EAMY_0433): Outer membrane protein tolC precursor [K12340]
* prgI (EAMY_0774): Type III secretion system protein PrgI [K03221]
* hrcC (EAMY_0549): Type III secretion system outer membrane pore HrcC [K03219]
* hrpJ (EAMY_0535): Hypersensitivity response secretion protein HrpJ [K04058]
* hrcJ (EAMY_0544): Type III secretion inner-membreane protein HrcJ [K03222]
* hcrR (EAMY_0528): Harpin secretion protein HrcR [K03226]
* hrcS (EAMY_0527): Type III secretion protein HrcS [K03227]
* hrcT (EAMY_0526): Type III secretion protein HrcT [K03228]
* hrcU (EAMY_0525): Type III secretion protein HrcU [K03229]
* invA3 (EAMY_1580): Type III secretion apparatus InvA [K03230]
* invA1 (EAMY_0779): Type III secretion apparatus protein InvA [K03230]
* hrcV (EAMY_0534): Type III secretion inner membrane protein HrcV [K03230]
* hrcN (EAMY_0532): ATP synthase in type III secretion system [K03224; EC 7.4.2.8]
* spaO3 (EAMY_1585): Surface presentation of antigens protein SpaO [K03225]
* spaO1 (EAMY_0784): Surface presentation of antigens protein spaO [K03225]
* hrcQ (EAMY_0529): Type III secretion protein HrcQa [K03225]
* hrpE (EAMY_0546): type III secretion protein HrpE [K03223]
* outD (EAMY_2866): Type II secretion system protein outD [K02453]
* EAMY_2877: Uncharacterized protein yacC precursor [K02465]
* outC (EAMY_2865): Type II secretion system protein outC [K02452]
* outF (EAMY_2868): Type II secretion system protein outF [K02455]
* outG (EAMY_2869): Type II secretion system protein outG [K02456]
* outH (EAMY_2870): Type II secretion system protein outH [K02457]
* outI (EAMY_2871): Type II secretion system protein outI [K02458]
* outJ (EAMY_2872): Type II secretion system protein outJ [K02459]
* outK (EAMY_2873): Type II secretion system protein outK [K02460]
* outL (EAMY_2874): Type II secretion system protein outL [K02461]
* outE (EAMY_2867): Type II secretion system protein outE [K02454; EC 7.4.2.8]
* outO (EAMY_2876): Type II secretion system protein outO [K02464; EC 3.4.23.43, 2.1.1.-]
* secD (EAMY_0954): Protein-export membrane protein secD [K03072]
* secF (EAMY_0955): Protein-export membrane protein secF [K03074]
* secE (EAMY_0233): Preprotein translocase subunit secE [K03073]
* secG (EAMY_0346): Protein-export membrane protein secG [K03075]
* secY (EAMY_3366): Preprotein translocase subunit secY [K03076]
* yajC (EAMY_0953): UPF0092 membrane protein yajC [K03210]
* yidC (EAMY_3682): Inner membrane protein yidC [K03217]
* secA (EAMY_2880): Preprotein translocase subunit secA [K03070; EC 7.4.2.8]
* secM (EAMY_2881): Secretion monitor precursor [K13301]
* ftsY (EAMY_3496): Cell division protein ftsY homolog [K03110]
* secB (EAMY_0100): Protein-export protein secB [K03071]
* ffh (EAMY_0815): Signal recognition 54 kDa protein (SRP54) [K03106; EC 3.6.5.4]
* tatA (EAMY_0215): Sec-independent protein translocase protein tatA homolog [K03116]
* tatB (EAMY_0216): Sec-independent protein translocase protein tatB [K03117]
* tatC (EAMY_0217): Sec-independent protein translocase protein tatC [K03118]
* ybeC (EAMY_1111): Sec-independent protein translocase protein tatA/E homolog [K03425]
* EAMY_3220: putative type VI secretion system, effector protein vgrG [K11904]
* vgrG3 (EAMY_3003): putative type VI secretion system, effector protein vgrG [K11904]
* vgrG1 (EAMY_3000): putative type VI secretion system, effector protein vgrG [K11904]
* EAMY_3211: putative type VI secretion system, effector protein vgrG [K11904]
* hcp (EAMY_3223): putative type VI secretion system, effector protein hcp [K11903]
* EAMY_3019: putative type VI secretion system, effector protein hcp [K11903]
* EAMY_3212: COG3521: putative type VI secretion system, core protein [K11906]
* EAMY_3027: COG3521 [K11906]
* EAMY_3207: hypothetical protein [K11906]
* EAMY_3216: COG3523: putative type VI secretion system, core protein [K11891]
* EAMY_1622: COG3523: putative type VI secretion system, core protein [K11891]
* EAMY_3024: COG3523: putative type VI secretion system, core protein [K11891]
* EAMY_3225: putative type VI secretion system-associated hypothetical protein [K11892]
* EAMY_1623: putative type VI secretion system, core protein [K11892]
* EAMY_3025: putative type VI secretion system, core protein [K11892]
* clpV1 (EAMY_3005): putative type VI secretion system, core protein ATPase [K11907]
* clpV3 (EAMY_3222): putative type VI secretion system, core protein ATPase [K11907]
